One subsystem of Gut microbiome atlas model msp_0488, a genome-scale metabolic model of Acidaminococcus massiliensis (metagenomic species pangenome msp_0488): 13 reactions.
The model file names no subsystems; reactions are grouped by the subsystem or pathway that their identifiers have in BiGG, VMH, KEGG or MetaCyc, so a group may be only a fragment of its pathway.

1. CTP:phosphatidate cytidyltransferase, EC 2.7.7.41
   CTP + 1,2-diacyl-sn-glycerol 3-phosphate <-> PPi + CDP-diacylglycerol  (cytosol)

2. CDPdiacylglycerol:sn-glycerol-3-phosphate 3-phosphatidyltransferase, EC 2.7.8.5
   Glycerol-3-phosphate + CDP-diacylglycerol -> CMP + Phosphatidylglycerophosphate  (cytosol)

3. Phosphatidylglycerophosphate phosphohydrolase, EC 3.1.3.27
   H2O + Phosphatidylglycerophosphate -> Phosphate + H+ + Phosphatidylglycerol  (cytosol)

4. Phsophatidyl-L-serine carboxy-lyase, EC 4.1.1.65
   H+ + ps_BS -> CO2 + Phosphatidylethanolamine  (cytosol)

5. Phosphatidylethanolamine 1-acylhydrolase, EC 3.1.1.32
   H2O + Phosphatidylethanolamine -> Carboxylic acid + H+ + L-1-Lysophosphatidylethanolamine  (cytosol)

6. S-Adenosyl-L-methionine:phosphatidylethanolamine N-methyltransferase, EC 2.1.1.17
   S-Adenosyl-L-methionine + Phosphatidylethanolamine -> S-Adenosyl-homocysteine + H+ + Phosphatidyl-N-methylethanolamine  (cytosol)

7. S-Adenosyl-L-methionine:phosphodimethylethanolamine, EC 2.1.1.103
   S-Adenosyl-homocysteine + H+ + Phosphocholine -> S-Adenosyl-L-methionine + Phosphodimethylethanolamine  (cytosol)

8. S-Adenosyl-L-methionine:ethanolamine-phosphate N-methyltransferase, EC 2.1.1.103
   S-Adenosyl-L-methionine + Phosphoethanolamine -> S-Adenosyl-homocysteine + H+ + N-Methylethanolamine phosphate  (cytosol)

9. S-Adenosyl-L-methionine:phosphatidyl-N-methylethanolamine, EC 2.1.1.71
   S-Adenosyl-homocysteine + H+ + Lecithin -> S-Adenosyl-L-methionine + Phosphatidyl-N-dimethylethanolamine  (cytosol)

10. S-Adenosyl-L-methionine:methylethanolamine phosphate, EC 2.1.1.103
   S-Adenosyl-L-methionine + N-Methylethanolamine phosphate -> S-Adenosyl-homocysteine + H+ + Phosphodimethylethanolamine  (cytosol)

11. S-Adenosyl-L-methionine:phosphatidyl-N-methylethanolamine, EC 2.1.1.71
   S-Adenosyl-L-methionine + Phosphatidyl-N-methylethanolamine <-> S-Adenosyl-homocysteine + Phosphatidyl-N-dimethylethanolamine  (cytosol)

12. sn-Glycerol-3-phosphate:NAD+ 2-oxidoreductase, EC 1.1.1.8, 1.1.1.94, 1.1.1.261
   NADH + H+ + Glycerone-phosphate -> NAD + Glycerol-3-phosphate  (cytosol)

13. sn-Glycerol-3-phosphate:(acceptor) 2-oxidoreductase, EC 1.1.99.5
   FAD + Glycerol-3-phosphate <-> Glycerone-phosphate + FADH2  (cytosol)

Subsystem: Glycerophospholipid metabolism